blankName (saracardoso/Metabolic_Models): Fatty acid oxidation (part 1 of 3)
Organism: Homo sapiens
455 reactions and 65 genes.

reaction | equation | compartment | EC | gene rule | PMID
Transport into the Mitochondria (Carnitine) | ocosatetraenoylcarnitine [cytosol] <-> ocosatetraenoylcarnitine [mitochondria] | several | - | SLC25A20 | -
Aldehyde Dehydrogenase (Pristanal, NAD) | H2O + NAD+ + 2(S)-pristanal -> 2 H+ + NADH + pristanic acid | cytosol | - | ALDH3A2 | 11591435, 8528251
Fatty-Acid- Coenzyme A Ligase | ATP + CoA + pristanic acid -> AMP + PPi + Pristanoyl Coenzyme A | cytosol | 6.2.1.3 | SLC27A2 | 11591435
Transport into the Mitochondria (Carnitine) | eicosanoylcarnitine [cytosol] <-> eicosanoylcarnitine [mitochondria] | several | - | SLC25A20 | -
C160 Transport into the Mitochondria | L-palmitoylcarnitine [cytosol] <-> L-palmitoylcarnitine [mitochondria] | several | - | SLC25A20 | 14598172
C161 Transport into the Mitochondria | palmitoleoyl-carnitine [cytosol] <-> palmitoleoyl-carnitine [mitochondria] | several | 2.3.1.21 | SLC25A20 | -
C180 Transport into the Mitochondria | stearoylcarnitine [cytosol] <-> stearoylcarnitine [mitochondria] | several | - | SLC25A20 | 14598172
Arachidonic Acid Transport into the Mitochondria | arachidonyl-carnitine [cytosol] <-> arachidonyl-carnitine [mitochondria] | several | - | SLC25A20 | 14598172
C226 Transport into the Mitochondria | docosahexaenoylcarnitine [cytosol] <-> docosahexaenoylcarnitine [mitochondria] | several | - | - | 14598172
Transport into the Mitochondria (Carnitine) | (7Z,10Z,13Z,16Z,19Z)-docosapentaenoylcarnitine [cytosol] <-> (7Z,10Z,13Z,16Z,19Z)-docosapentaenoylcarnitine [mitochondria] | several | - | SLC25A20 | -
Transport into the Mitochondria (Carnitine) | (4Z,7Z,10Z,13Z,16Z)-docosapentaenoylcarnitine [cytosol] <-> (4Z,7Z,10Z,13Z,16Z)-docosapentaenoylcarnitine [mitochondria] | several | 3.5.4.12 | SLC25A20 | -
Transport into the Mitochondria (Carnitine) | eicosatrienoylcarnitine [cytosol] <-> eicosatrienoylcarnitine [mitochondria] | several | - | SLC25A20 | -
Transport of 2, 6 Dimethylheptanoyl Carnitine, Mitochondrial | 2,6-dimethylheptanoyl-carnitine [cytosol] -> 2,6-dimethylheptanoyl-carnitine [mitochondria] | several | 2.5.1.1 | - | - Closed in the default model.
4, 8 Dimethylnonanoyl Carnitine Transport, Mitochondrial | 4,8-dimethylnonanoylcarnitine [cytosol] -> 4,8-dimethylnonanoylcarnitine [mitochondria] | several | 2.3.1.21 | - | 9299016, 9819701 Closed in the default model.
Transport of 8Z,11Z,14Z,17Z-Eicosatetraenoylcarnitine, Mitochondrial | (8Z,11Z,14Z,17Z)-eicosatetraenoylcarnitine [cytosol] <-> (8Z,11Z,14Z,17Z)-eicosatetraenoylcarnitine [mitochondria] | several | - | SLC25A20 | -
Fatty-Acid- Coenzyme A Ligase | ATP + CoA + elaidate <-> (2E)-octadecenoyl-CoA + AMP + PPi | cytosol | 6.2.1.3 | ACSL1 | 15292367
Carnitine O-Palmitoyltransferase | (2E)-octadecenoyl-CoA + L-carnitine <-> (9E)-octadecenoylcarnitine + CoA | cytosol | 2.3.1.21 | CPT1A or CPT1C or CPT1B | -
Transport of (9E)-Octadecenoylcarnitine, Mitochondrial | (9E)-octadecenoylcarnitine [cytosol] <-> (9E)-octadecenoylcarnitine [mitochondria] | several | 2.3.1.21 | SLC25A20 | -
Carnitine Transferase | (9E)-octadecenoylcarnitine + CoA <-> (2E)-octadecenoyl-CoA + L-carnitine | mitochondria | 2.6.1.1 | CPT2 | -
Beta Oxidation Fatty Acid | (2E)-octadecenoyl-CoA + 5 CoA + 4 FAD + 5 H2O + 5 NAD+ -> 5 acetyl-CoA + 4 FADH2 + 5 H+ + 5 NADH + octanoyl-CoA | mitochondria | 4.2.1.74 | ACADM or ACADS | -
Acetyl Coenzyme A C-Acyltransferase | CoA + 3-Oxo-Cis-8-Tetradecenoyl Coenzyme A <-> acetyl-CoA + Cis-6-Dodecenoyl Coenzyme A | mitochondria | 2.3.1.16 | HADHA or HADHB or ACAA2 | 10407780, 7775433
Acyl Coenzyme A Oxidase | O2 + Cis-6-Dodecenoyl Coenzyme A -> H2O2 + trans,cis-lauro-2,6-dienoyl-CoA | mitochondria | 1.3.3.6 | ACOX1 | 11356164, 7775433
Beta Oxidation of Med/Long Chain Fatty Acid | 3 CoA + 3 FAD + 3 H2O + 3 NAD+ + octanoyl-CoA -> 4 acetyl-CoA + 3 FADH2 + 3 H+ + 3 NADH | mitochondria | 1.3.99.3 | ACADM or ACADS | 2565344, 3035565
Trans-Oct-2-Enoyl Coenzyme A Reductase | NADP+ + octanoyl-CoA <-> (2E)-octenoyl-CoA + H+ + NADPH | mitochondria | 1.3.1.38 | PECR or MECR | 12654921
Acyl-CoA Oxidase | octanoyl-CoA + ubiquinone -> (2E)-octenoyl-CoA + ubiquinol | mitochondria | 1.3.3.6 | ACOX3 or ACOX1 | 17603022, 1774065, 3597357, 6240978, 7876265 Closed in the default model.
Fatty Acid Beta Oxidation (C8->C6), Mitochondrial | CoA + FAD + H2O + NAD+ + octanoyl-CoA -> acetyl-CoA + FADH2 + H+ + hexanoyl-CoA + NADH | mitochondria | - | ACADM and ECHS1 and HADH and ACAA2 | 20195903, 20490924, 17143551
Acyl-CoA Oxidase | hexanoyl-CoA + ubiquinone -> (2E)-hexenoyl-CoA + ubiquinol | mitochondria | 1.3.3.6 | ACOX3 or ACOX1 | 17603022, 1774065, 3597357, 6240978, 7876265 Closed in the default model.
Trans-Hex-2-Enoyl Coenzyme A Reductase | (2E)-hexenoyl-CoA + H+ + NADPH -> hexanoyl-CoA + NADP+ | mitochondria | 1.3.1.38 | PECR or MECR | 12654921 Closed in the default model.
Fatty Acid Beta Oxidation (C6->C4), Mitochondrial | CoA + FAD + H2O + hexanoyl-CoA + NAD+ -> acetyl-CoA + butyryl-CoA + FADH2 + H+ + NADH | mitochondria | - | ACADM and ECHS1 and HADH and ACAA2 | 20195903, 20490924, 17143551
Fatty Acid Beta Oxidation (C4->C2), Mitochondrial | butyryl-CoA + CoA + FAD + H2O + NAD+ -> 2 acetyl-CoA + FADH2 + H+ + NADH | mitochondria | - | ACADS and ECHS1 and HADH and ACAA2 | 20195903, 20490924, 17143551 Closed in the default model.
Acyl-Coenzyme A Hydrolase, Mitochondrial | H2O + hexanoyl-CoA -> CoA + H+ + Hexanoate (N-C6:0) | mitochondria | - | - | - Closed in the default model.
Fatty Acid Beta Oxidation (C6:1->C4:0), Mitochondrial | (2E)-hexenoyl-CoA + CoA + H2O + NAD+ -> acetyl-CoA + butyryl-CoA + H+ + NADH | mitochondria | - | ECHS1 and HADH and ACAA2 | 20195903, 20490924, 17143551
C161 Transport into the Mitochondria | CoA + hexadecenoylcarnitine(9) <-> (2E)-hexadecenoyl-CoA + L-carnitine | mitochondria | 2.3.1.21 | CPT2 | -
Beta Oxidation Fatty Acid | (2E)-hexadecenoyl-CoA + 4 CoA + 3 FAD + 4 H2O + 4 NAD+ -> 4 acetyl-CoA + 3 FADH2 + 4 H+ + 4 NADH + octanoyl-CoA | mitochondria | 4.2.1.74 | ACADM or ACADS | -
Trans-Hexadec-2-Enoyl Coenzyme A Reductase | NADP+ + palmitoyl-CoA <-> (2E)-hexadecenoyl-CoA + H+ + NADPH | mitochondria | 1.3.1.38 | PECR or MECR | 12654921
Transport of Octadecenoyl Coenzyme A into Mitochondrial Matrix | CoA + octadecenoylcarnitine(5) <-> L-carnitine + oleoyl-CoA | mitochondria | 2.3.1.21 | CPT2 | 1528846, 1988962
Carnitine Transferase | CoA + Alpha-Linolenyl Carnitine <-> L-carnitine + linolenoyl-CoA | mitochondria | - | CPT2 | -
Carnitine Transferase | CoA + (9Z,12Z,15Z,18Z,21Z)-tetracosapentaenoylcarnitine <-> L-carnitine + (9Z,12Z,15Z,18Z,21Z)-tetracosapentaenoyl-CoA | mitochondria | - | CPT2 | -
Carnitine Transferase | CoA + (6Z,9Z,12Z,15Z,18Z)-tetracosapentaenoylcarnitine <-> L-carnitine + (6Z,9Z,12Z,15Z,18Z)-tetracosapentaenoyl-CoA | mitochondria | - | CPT2 | -
Carnitine Transferase | CoA + (9Z,12Z,15Z,18Z)-tetracosatetraenoylcarnitine <-> L-carnitine + (9Z,12Z,15Z,18Z)-tetracosatetraenoyl-CoA | mitochondria | 3.6.1.15 | CPT2 | -
Active Transport | L-carnitine [mitochondria] + propanoyl-CoA [cytosol] -> L-carnitine [cytosol] + propanoyl-CoA [mitochondria] | several | - | - | 12133002, 4475632, 5810070 Closed in the default model.
Carnitine O-Palmitoyltransferase | L-carnitine + (2E)-hexadecenoyl-CoA -> CoA + hexadecenoylcarnitine(9) | cytosol | 2.3.1.21 | CPT1A or CPT1C or CPT1B | - Closed in the default model.
C161 Transport into the Mitochondria | hexadecenoylcarnitine(9) [cytosol] <-> hexadecenoylcarnitine(9) [mitochondria] | several | 2.3.1.21 | SLC25A20 | -
Transport of Octadecenoyl Coenzyme A into Mitochondrial Matrix | L-carnitine + oleoyl-CoA -> CoA + octadecenoylcarnitine(5) | cytosol | 2.3.1.21 | CPT1A or CPT1C or CPT1B | 1988962 Closed in the default model.
C181 Transport into the Mitochondria | octadecenoylcarnitine(5) [cytosol] <-> octadecenoylcarnitine(5) [mitochondria] | several | 2.3.1.21 | SLC25A20 | 14598172
Carnitine Octadecenoyl Transferase | CoA + octadecenoylcarnitine(5) -> L-carnitine + oleoyl-CoA | cytosol | - | - | 21749716 Closed in the default model.
Carnitine O-Palmitoyltransferase | L-carnitine + linolenoyl-CoA <-> CoA + Alpha-Linolenyl Carnitine | cytosol | 2.3.1.21 | CPT1A or CPT1C or CPT1B | -
Transport into the Mitochondria (Carnitine) | Alpha-Linolenyl Carnitine [cytosol] <-> Alpha-Linolenyl Carnitine [mitochondria] | several | - | SLC25A20 | -
Production of Decanoylcarnitine | decanoyl-CoA + L-carnitine <-> CoA + Decanoyl Carnitine | cytosol | - | CPT1A or CPT1C or CPT1B | 18767270, 18075239
Transport of Decanoyl Carnitine into Extra Cellular Space | Decanoyl Carnitine [cytosol] -> Decanoyl Carnitine [extracellular] | several | - | - | 19720082 Closed in the default model.
Production of Sebacoylcarnitine | L-carnitine + Sebacoyl Coenzyme A -> CoA + Sebacoyl Carnitine | cytosol | - | CPT1A or CPT1C or CPT1B | 20173117 Closed in the default model.
Transport of Sebacoyl Carnitine into Cytosol | Sebacoyl Carnitine [peroxisome] <-> Sebacoyl Carnitine [cytosol] | several | - | SLC25A20 | 18264800
Transport of Sebacoyl Carnitine into Extra Cellular Space | Sebacoyl Carnitine [cytosol] -> Sebacoyl Carnitine [extracellular] | several | - | - | 6959231, 3119938 Closed in the default model.
Production of 3-Ohdecanoylcarnitinec | L-carnitine + (S)-hydroxydecanoyl-CoA <-> CoA + 3-Hydroxydecanoylcarnitine | cytosol | - | CPT1A or CPT1C or CPT1B | 10657396, 15794660
Transport of 3-Hydroxydecanoyl Carnitine into Extra Cellular Space | 3-Hydroxydecanoylcarnitine [cytosol] -> 3-Hydroxydecanoylcarnitine [extracellular] | several | - | - | 19720082 Closed in the default model.
Production of Dodecanoylcarnitine | lauroyl-CoA + L-carnitine -> CoA + Lauroyl Carnitine | cytosol | - | CPT1A or CPT1C or CPT1B | 12828998, 9498103, 3955080 Closed in the default model.
Transport of Lauroyl Carnitine into Extra Cellular Space | Lauroyl Carnitine [cytosol] -> Lauroyl Carnitine [extracellular] | several | - | - | 21463612, 12828998, 9498103, 20026021 Closed in the default model.
Production of 3-Ohdodecanoylcarnitinec | L-carnitine + (S)-3-hydroxydodecanoyl-CoA <-> CoA + 3-Hydroxydodecanoylcarnitine | cytosol | - | CPT1A or CPT1C or CPT1B | 10657396, 15794660
Transport of 3-Hydroxydodecanoyl Carnitine into Extra Cellular Space | 3-Hydroxydodecanoylcarnitine [cytosol] -> 3-Hydroxydodecanoylcarnitine [extracellular] | several | - | - | 15535801 Closed in the default model.
Production of Myristoylcarnitine | L-carnitine + myristoyl-CoA <-> CoA + tetradecanoylcarnitine | cytosol | - | CPT1A or CPT1C or CPT1B | 19137688, 15653102, 12403251
Production of 3-Hydroxytetradecenoyl Carnitine | L-carnitine + 3-Hydroxy Tetradecenoyl-7 Coenzyme A <-> CoA + 3-Hydroxy Tetradecenoyl-7-Carnitine | cytosol | - | CPT1A or CPT1C or CPT1B | 21281499
Excretion of 3-Hydroxy Tetradecenoyl-7-Carnitine | 3-Hydroxy Tetradecenoyl-7-Carnitine [cytosol] -> 3-Hydroxy Tetradecenoyl-7-Carnitine [extracellular] | several | - | - | 21281499 Closed in the default model.
Production of Tetradecadienoylcarnitine | L-carnitine + Tetradecadienoyl Coenzyme A -> CoA + Tetradecadienoyl Carnitine | cytosol | - | CPT1A or CPT1C or CPT1B | 11433098 Closed in the default model.
Transport of Tetradecadienoyl Carnitine into Extra Cellular Space | Tetradecadienoyl Carnitine [cytosol] -> Tetradecadienoyl Carnitine [extracellular] | several | - | - | 19720082 Closed in the default model.
Production of 3-Hydroxytetradeca Dienoyl Carnitine | L-carnitine + 3-Hydroxy Trans5,8Tetradecadienoyl Coenzyme A <-> CoA + 3-Hydroxy Trans5,8Tetradecadienoyl Carnitine | cytosol | - | CPT1A or CPT1C or CPT1B | 21281499
Excretion of 3-Hydroxy Trans5,8Tetradecadienoyl Carnitine | 3-Hydroxy Trans5,8Tetradecadienoyl Carnitine [cytosol] -> 3-Hydroxy Trans5,8Tetradecadienoyl Carnitine [extracellular] | several | - | - | 21281499 Closed in the default model.
Production of 3-Hydroxytetradecanoylcarnitine | L-carnitine + (S)-3-hydroxytetradecanoyl-CoA <-> CoA + 3-Hydroxy-Tetradecanoyl Carnitine | cytosol | - | CPT1A or CPT1C or CPT1B | 15896654
Transport of 3-Hydroxy-Tetradecanoyl Carnitine into Extra Cellular Space | 3-Hydroxy-Tetradecanoyl Carnitine [cytosol] -> 3-Hydroxy-Tetradecanoyl Carnitine [extracellular] | several | - | - | 20583174 Closed in the default model.
Production of 3-Hydroxyhexadecenoylcarnitine | L-carnitine + 3-Hydroxyhexadecenoyl Coenzyme A <-> CoA + 3-Hydroxyhexadecenoylcarnitine | cytosol | - | CPT1A or CPT1C or CPT1B | 15794660
Transport of 3-Hydroxyhexadecenoyl Carnitine into Extra Cellular Space | 3-Hydroxyhexadecenoylcarnitine [cytosol] -> 3-Hydroxyhexadecenoylcarnitine [extracellular] | several | - | - | 19720082 Closed in the default model.
Production of 3-Hydroxy Hexadecadienoyl Carnitine | L-carnitine + 3-Hydroxy Trans7,10-Hexadecadienoyl Coenzyme A <-> CoA + 3-Hydroxy Trans7,10-Hexadecadienoyl Carnitine | cytosol | - | CPT1A or CPT1C or CPT1B | 21281499
Excretion of 3-Hydroxy Trans7,10-Hexadecadienoyl Carnitine | 3-Hydroxy Trans7,10-Hexadecadienoyl Carnitine [cytosol] -> 3-Hydroxy Trans7,10-Hexadecadienoyl Carnitine [extracellular] | several | - | - | 21281499 Closed in the default model.
Production of Hexadecanedioylcarnitine | L-carnitine + Hexadecanedioyl Coenzyme A <-> CoA + Hexadecanedioic Acid Mono-L-Carnitine Ester | cytosol | - | CPT1A or CPT1C or CPT1B | 20173117
Transport of Hexadecanedioic Acid Mono-L-Carnitine Ester into Extra Cellular Space | Hexadecanedioic Acid Mono-L-Carnitine Ester [cytosol] -> Hexadecanedioic Acid Mono-L-Carnitine Ester [extracellular] | several | - | - | 2064600 Closed in the default model.
Production of 3-Hydroxyhexadecanoylcarnitinec | L-carnitine + 3-Hydroxyhexadecanoyl Coenzyme A <-> CoA + 3-Hydroxyhexadecanoylcarnitine | cytosol | - | CPT1A or CPT1C or CPT1B | 15794660
Transport of 3-Hydroxyhexadecanoyl Carnitine into Extra Cellular Space | 3-Hydroxyhexadecanoylcarnitine [cytosol] -> 3-Hydroxyhexadecanoylcarnitine [extracellular] | several | - | - | 19720082 Closed in the default model.
Production of 3-Hydroxyoctadecadienoylcarnitine | L-carnitine + 3-Hydroxyoctadecadienoyl Coenzyme A <-> CoA + 3-Hydroxyoctadecadienoylcarnitine | cytosol | - | CPT1A or CPT1C or CPT1B | 15794660
Transport of 3-Hydroxyoctadecadienoyl Carnitine into Extra Cellular Space | 3-Hydroxyoctadecadienoylcarnitine [cytosol] -> 3-Hydroxyoctadecadienoylcarnitine [extracellular] | several | - | - | - Closed in the default model.
Production of 3-Hydroxyoctadecanoylcarnitine | L-carnitine + (S)-3-Hydroxyoctadecanoyl Coenzyme A <-> CoA + 3-Hydroxyoctadecanoyl Carnitine | cytosol | - | CPT1A or CPT1C or CPT1B | 7977144
Transport of 3-Hydroxyoctadecanoyl Carnitine into Extra Cellular Space | 3-Hydroxyoctadecanoyl Carnitine [cytosol] -> 3-Hydroxyoctadecanoyl Carnitine [extracellular] | several | - | - | 19720082 Closed in the default model.
Production of 3-Hydroxybytyryl Carnitinec | L-carnitine + (R)-3-hydroxybutanoyl-CoA <-> CoA + 3-Hydroxy Butyryl Carnitine | cytosol | - | CPT1A or CPT1C or CPT1B | 17442642
Transport of 3-Hydroxy Butyryl Carnitine into Extra Cellular Space | 3-Hydroxy Butyryl Carnitine [cytosol] -> 3-Hydroxy Butyryl Carnitine [extracellular] | several | - | - | 20157782, 17347912, 11489939 Closed in the default model.
Production of Isovalerylcarnitine | L-carnitine + isovaleryl-CoA <-> CoA + Isovaleryl Carnitine | cytosol | - | CPT1A or CPT1C or CPT1B | 20807522, 20591710
Transport of Isovaleryl Carnitine into the Extra Cellular Space | Isovaleryl Carnitine [cytosol] -> Isovaleryl Carnitine [extracellular] | several | - | - | 19720082 Closed in the default model.
Production of Tiglylcarnitine | L-carnitine + tiglyl-CoA <-> CoA + Tiglyl Carnitine | cytosol | - | CPT1A or CPT1C or CPT1B | 8930414, 14518824
Transport of Tiglyl Carnitine into the Extra Cellular Fluid | Tiglyl Carnitine [cytosol] -> Tiglyl Carnitine [extracellular] | several | - | - | 20157782 Closed in the default model.
Production of Hexanoylcarnitine | hexanoyl-CoA + L-carnitine -> CoA + Hexanoyl Carnitine | cytosol | - | CPT1A or CPT1C or CPT1B | 8214594, 8496747, 8491807 Closed in the default model.
Transport of Hexanoyl Carnitine into the Extra Cellular Fluid | Hexanoyl Carnitine [cytosol] -> Hexanoyl Carnitine [extracellular] | several | - | - | 19720082 Closed in the default model.
Production of Adipoylcarnitine | L-carnitine + Adipoyl Coenzyme A -> CoA + Adipoyl Carnitine | cytosol | - | CPT1A or CPT1C or CPT1B | - Closed in the default model.
Transport of Adipoyl Carnitine into Cytosol | Adipoyl Carnitine [peroxisome] <-> Adipoyl Carnitine [cytosol] | several | - | SLC25A20 | 18264800
Transport of Adipoyl Carnitine into the Extra Cellular Fluid | Adipoyl Carnitine [cytosol] -> Adipoyl Carnitine [extracellular] | several | - | - | 19720082 Closed in the default model.
Production of Suberylcarnitine | L-carnitine + Suberyl Coenzyme A -> CoA + Suberyl Carnitine | cytosol | - | CPT1A or CPT1C or CPT1B | - Closed in the default model.
Transport of Suberyl Carnitine into the Extra Cellular Space | Suberyl Carnitine [cytosol] -> Suberyl Carnitine [extracellular] | several | - | - | 6959231 Closed in the default model.
Transport of Suberyl Carnitine into Cytosol | Suberyl Carnitine [peroxisome] <-> Suberyl Carnitine [cytosol] | several | - | SLC25A20 | 18264800
Formation of Dodecanedioyl Carnitine | L-carnitine + Dodecanedioyl Coenzyme A -> CoA + Dodecanedioyl Carnitine | cytosol | - | CPT1A or CPT1C or CPT1B | 16146704 Closed in the default model.
Excretion of Dodecanedioyl Carnitine | Dodecanedioyl Carnitine [cytosol] -> Dodecanedioyl Carnitine [extracellular] | several | - | - | 16146704 Closed in the default model.
Transport of Dodecanedioyl Carnitine into Cytosol | Dodecanedioyl Carnitine [peroxisome] <-> Dodecanedioyl Carnitine [cytosol] | several | - | SLC25A20 | 18264800
Malonylcoa->Malonylcarnitine | L-carnitine + malonyl-CoA -> CoA + Malonyl Carnitine | cytosol | - | CPT1A or CPT1C or CPT1B | 12651823, 18192268 Closed in the default model.
Transport of Malonyl Carnitine into Extra Cellular Space | Malonyl Carnitine [cytosol] -> Malonyl Carnitine [extracellular] | several | - | - | 19720082 Closed in the default model.
Succ->C4Dcc | L-carnitine + succinyl-CoA <-> CoA + Succinyl Carnitine | cytosol | - | CPT1A or CPT1C or CPT1B | 15060085
Transport of Succinyl Carnitine into Cytosol | Succinyl Carnitine [peroxisome] <-> Succinyl Carnitine [cytosol] | several | - | SLC25A20 | 18264800
Transport of Succinyl Carnitine into the Extra Cellular Space | Succinyl Carnitine [cytosol] -> Succinyl Carnitine [extracellular] | several | - | - | 9266369 Closed in the default model.
Production of Glutaryl Carnitine | H+ + L-carnitine + glutaryl-CoA <-> CoA + Glutaryl Carnitine | cytosol | - | CPT1A or CPT1C or CPT1B | 16602100
Transport of Glutaryl Carnitine into the Extra Cellular Fluid | Glutaryl Carnitine [cytosol] -> Glutaryl Carnitine [extracellular] | several | - | - | 19720082 Closed in the default model.
(3-Hydroxyisovalerylcoa->3-Hydroxyisovalerylcarnitine) | L-carnitine + 3-Hydroxyisovaleryl Coenzyme A <-> CoA + 3-Hydroxy-Isovaleryl Carnitine | cytosol | - | CPT1A or CPT1C or CPT1B | 8582058
Transport of 3-Hydroxy-Isovaleryl Carnitine into Extra Cellular Space | 3-Hydroxy-Isovaleryl Carnitine [cytosol] -> 3-Hydroxy-Isovaleryl Carnitine [extracellular] | several | - | - | 19720082 Closed in the default model.
Transport of 11-Octadecenoyl Carnitine into the Mitochondrial Matrix | L-carnitine + 11-Octadecenoyl Coenzyme A <-> CoA + 11-Octadecenoyl Carnitine | cytosol | - | CPT1A or CPT1C or CPT1B | -
Transport of 11-Octadecenoyl Carnitine into the Mitochondrial Matrix | 11-Octadecenoyl Carnitine [cytosol] <-> 11-Octadecenoyl Carnitine [mitochondria] | several | - | SLC25A20 | -
Transport of 11-Octadecenoyl Carnitine into the Mitochondrial Matrix | CoA + 11-Octadecenoyl Carnitine <-> L-carnitine + 11-Octadecenoyl Coenzyme A | mitochondria | - | CPT2 | -
Beta Oxidation Fatty Acid | 5 CoA + 4 FAD + 5 H2O + 5 NAD+ + 11-Octadecenoyl Coenzyme A -> 5 acetyl-CoA + 4 FADH2 + 5 H+ + 5 NADH + octanoyl-CoA | mitochondria | 4.2.1.74 | ACADM or ACADS | -
Fatty Acid Beta Oxidation (C18:1->C16:1), Mitochondrial | CoA + FAD + H2O + NAD+ + 11-Octadecenoyl Coenzyme A -> acetyl-CoA + FADH2 + H+ + NADH + palmitoleoyl-CoA | mitochondria | - | ACADVL and HADHA and HADHB | 20195903, 20490924, 17143551
Beta Oxidation Fatty Acid | 4 CoA + 3 FAD + 4 H2O + 4 NAD+ + palmitoleoyl-CoA -> 4 acetyl-CoA + 3 FADH2 + 4 H+ + 4 NADH + octanoyl-CoA | mitochondria | 4.2.1.74 | ACADM or ACADS | -
Fatty Acid Beta Oxidation (C16:1->C14:1), Mitochondrial | CoA + FAD + H2O + NAD+ + palmitoleoyl-CoA -> acetyl-CoA + FADH2 + H+ + NADH + 7-Tetradecenoyl Coenzyme A | mitochondria | - | ACADVL and HADHA and HADHB | 20195903, 20490924, 17143551
Fatty Acid Beta Oxidation (C14:1->C12:1), Mitochondrial | CoA + FAD + H2O + NAD+ + 7-Tetradecenoyl Coenzyme A -> acetyl-CoA + FADH2 + H+ + NADH + 5-Dodecenoyl Coenzyme A | mitochondria | - | ACADVL and HADHA and HADHB | 20195903, 20490924, 17143551
Fatty Acid Beta Oxidation (C12:1->C10:1), Mitochondrial | CoA + FAD + H2O + NAD+ + 5-Dodecenoyl Coenzyme A -> acetyl-CoA + FADH2 + H+ + NADH + trans-3-decenoyl-CoA | mitochondria | - | ACADM and ECHS1 and HADH and ACAA2 | 20195903, 20490924, 17143551
Fatty Acid Beta Oxidation (C14:1->C14:1Oh), Mitochondrial | FAD + H2O + 7-Tetradecenoyl Coenzyme A -> FADH2 + 3-Hydroxy Tetradecenoyl-7 Coenzyme A | mitochondria | - | ACADVL and HADHA | 21281499
Transport of 3-Hydroxytetradecenoyl Coenzyme A from Mitochondria into Cytosol | 3-Hydroxy Tetradecenoyl-7 Coenzyme A [mitochondria] <-> 3-Hydroxy Tetradecenoyl-7 Coenzyme A [cytosol] | several | - | DBI | 20511713, 11859412, 16908521, 8001684
Production of 3-Hydroxyhexadecenoylcoa | FAD + H2O + palmitoleoyl-CoA -> FADH2 + 3-Hydroxyhexadecenoyl Coenzyme A | mitochondria | - | ACADVL and HADHA | 9510849, 10657369
Transport of 3-Hydroxyhexadecenoylcoa from Mitochondria into the Cytosol | 3-Hydroxyhexadecenoyl Coenzyme A [mitochondria] <-> 3-Hydroxyhexadecenoyl Coenzyme A [cytosol] | several | - | DBI | 20511713, 11859412, 16908521, 8001684
Beta Oxidation of Fatty Acid | 5 CoA + 2 FAD + 5 H2O + linolenoyl-CoA + 5 NAD+ -> 5 acetyl-CoA + 2 FADH2 + 5 H+ + 5 NADH + octanoyl-CoA | mitochondria | 4.2.1.74 | ACADM or ACADS | -
Fatty Acid Beta Oxidation (C18:3->C16:3), Mitochondrial | CoA + FAD + H2O + linolenoyl-CoA + NAD+ -> acetyl-CoA + FADH2 + H+ + NADH + 7,10,13-Hexadecatrienoyl Coenzyme A | mitochondria | - | ACADVL and HADHA and HADHB | 20195903, 20490924, 17143551
Fatty Acid Beta Oxidation (C16:3->C14:3), Mitochondrial | CoA + FAD + H2O + NAD+ + 7,10,13-Hexadecatrienoyl Coenzyme A -> acetyl-CoA + FADH2 + H+ + NADH + 5,8,11-Tetradecatrienoyl Coenzyme A | mitochondria | - | ACADVL and HADHA and HADHB | 20195903, 20490924, 17143551
Fatty Acid Beta Oxidation (C14:3->C12:3), Mitochondrial | CoA + FAD + H2O + NAD+ + 5,8,11-Tetradecatrienoyl Coenzyme A -> acetyl-CoA + FADH2 + H+ + NADH + 3,6,9-Dodecatrienoyl Coenzyme A | mitochondria | - | ACADVL and HADHA and HADHB | 20195903, 20490924, 17143551
Isomerization (C12:3), Mitochondrial | 3,6,9-Dodecatrienoyl Coenzyme A -> 2,6,9-Dodecatrienoyl Coenzyme A | mitochondria | - | ECI1 | 15351645
Fatty Acid Beta Oxidation (C12:3->C10:2), Mitochondrial | CoA + H2O + NAD+ + 2,6,9-Dodecatrienoyl Coenzyme A -> acetyl-CoA + H+ + NADH + 4,7-Decadienoyl Coenzyme A | mitochondria | - | ECHS1 and HADH and ACAA2 | 20195903, 20490924, 17143551
Fatty Acid Beta Oxidation (C10:2->C10:3), Mitochondrial | FAD + 4,7-Decadienoyl Coenzyme A -> FADH2 + 2,4,7-Decatrienoyl Coenzyme A | mitochondria | - | ACADM | 15337167
Fatty Acid Beta Oxidation (C10:3->C10:2), Mitochondrial | H+ + NADPH + 2,4,7-Decatrienoyl Coenzyme A -> NADP+ + 3,7-Decadienoyl Coenzyme A | mitochondria | - | DECR1 | 7818482
Isomerization (C10:2), Mitochondrial | 3,7-Decadienoyl Coenzyme A -> 2,7-Decadienoyl Coenzyme A | mitochondria | - | ECI1 | 15351645
Fatty Acid Beta Oxidation (C10:2->C8:1), Mitochondrial | CoA + H2O + NAD+ + 2,7-Decadienoyl Coenzyme A -> acetyl-CoA + H+ + NADH + 5-Octenoyl Coenzyme A | mitochondria | - | ECHS1 and HADH and ACAA2 | 20195903, 20490924, 17143551
Fatty Acid Beta Oxidation (C8:1->C6:1), Mitochondrial | CoA + FAD + H2O + NAD+ + 5-Octenoyl Coenzyme A -> acetyl-CoA + FADH2 + H+ + NADH + 3-Hexenoyl Coenzyme A | mitochondria | - | ACADM and ECHS1 and HADH and ACAA2 | 20195903, 20490924, 17143551
Isomerization (C6:1), Mitochondrial | 3-Hexenoyl Coenzyme A -> (2E)-hexenoyl-CoA | mitochondria | - | ECI1 | 15351645
Hydrolysis of 7, 10, 13-Hexadecatrienoylcoa to 7, 10, 13-Hexadecatrienoic Acid | H2O + 7,10,13-Hexadecatrienoyl Coenzyme A -> CoA + H+ + (Z,Z,Z)-7,10,13-Hexadecatrienoic Acid | mitochondria | 3.1.2.2 | ACOT7 or ACOT8 or ACOT13 or ACOT2 | 11755680 Closed in the default model.
Beta Oxidation Fatty Acid | 5 CoA + 4 FAD + 5 H2O + 5 NAD+ + oleoyl-CoA -> 5 acetyl-CoA + 4 FADH2 + 5 H+ + 5 NADH + octanoyl-CoA | mitochondria | 4.2.1.74 | ACADM or ACADS | -
Fatty-Acid- Coenzyme A Ligase | ATP + CoA + Phytanate <-> AMP + phytanoyl-CoA + PPi | cytosol | 6.2.1.3 | SLC27A2 | -
Fatty-Acid- Coenzyme A Ligase (Butanoate), Mitochondrial | ATP + CoA + butyrate -> AMP + butyryl-CoA + PPi | mitochondria | 6.2.1.2 | ACSM1 | 11470804, 3297476 Closed in the default model.
Beta Oxidation of Long Chain Fatty Acid (Odd Chain) | 7 CoA + 7 FAD + 7 H2O + heptadecanoyl-CoA + 7 NAD+ -> 7 acetyl-CoA + 7 FADH2 + 7 H+ + 7 NADH + propanoyl-CoA | mitochondria | 1.3.99.3 | ACADM | 2565344
Beta Oxidation of Fatty Acid | 5 CoA + 3 FAD + 5 H2O + linoleoyl-CoA + 5 NAD+ -> 5 acetyl-CoA + 3 FADH2 + 5 H+ + 5 NADH + octanoyl-CoA | mitochondria | 4.2.1.74 | ACADM or ACADS | -
Beta Oxidation of Fatty Acid | (6Z,9Z)-octadecadienoyl-CoA + 5 CoA + 3 FAD + 5 H2O + 5 NAD+ -> 5 acetyl-CoA + 3 FADH2 + 5 H+ + 5 NADH + octanoyl-CoA | mitochondria | 4.2.1.74 | ACADM or ACADS | -
Beta Oxidation of Long Chain Fatty Acid | CoA + eicosanoyl-CoA + FAD + H2O + NAD+ -> acetyl-CoA + FADH2 + H+ + NADH + stearoyl-CoA | mitochondria | 4.2.1.74 | ACADM or ACADS | -
Beta Oxidation of Long Chain Fatty Acid | CoA + FAD + H2O + NAD+ + stearoyl-CoA -> acetyl-CoA + FADH2 + H+ + NADH + palmitoyl-CoA | mitochondria | 1.3.99.3 | ACADM or ACADS | 2565344, 3035565
Beta Oxidation of Long Chain Fatty Acid | 7 CoA + 7 FAD + 7 H2O + 7 NAD+ + palmitoyl-CoA -> 8 acetyl-CoA + 7 FADH2 + 7 H+ + 7 NADH | mitochondria | 1.3.99.3 | ACADM or ACADS | 2565344, 3035565
Beta Oxidation of Long Chain Fatty Acid | 4 CoA + 4 FAD + 4 H2O + 4 NAD+ + palmitoyl-CoA -> 4 acetyl-CoA + 4 FADH2 + 4 H+ + 4 NADH + octanoyl-CoA | mitochondria | 4.2.1.74 | ACADM or ACADS | -
Palmitoyl Coenzyme A:Oxygen 2-Oxidoreductase | palmitoyl-CoA + ubiquinone -> (2E)-hexadecenoyl-CoA + ubiquinol | mitochondria | 1.3.99.3 | ACADVL or ACOX3 or ACADL or ACADM or ACOX1 | 17603022, 1774065, 3597357, 6240978, 7876265 Closed in the default model.
Fatty Acid Beta Oxidation (C16->C14), Mitochondrial | CoA + FAD + H2O + NAD+ + palmitoyl-CoA -> acetyl-CoA + FADH2 + H+ + myristoyl-CoA + NADH | mitochondria | - | ACADVL and HADHA and HADHB | 20195903, 20490924, 17143551
Beta Oxidation of Long Chain Fatty Acid | 6 CoA + 6 FAD + 6 H2O + myristoyl-CoA + 6 NAD+ -> 7 acetyl-CoA + 6 FADH2 + 6 H+ + 6 NADH | mitochondria | 1.3.99.3 | ACADM or ACADS | 2565344
Trans-Tetradec-2-Enoyl Coenzyme A Reductase | myristoyl-CoA + NADP+ <-> (2E)-tetradecenoyl-CoA + H+ + NADPH | mitochondria | 1.3.1.38 | PECR or MECR | 12654921
Acyl-CoA Oxidase | myristoyl-CoA + ubiquinone -> (2E)-tetradecenoyl-CoA + ubiquinol | mitochondria | 1.3.3.6 | ACOX3 or ACOX1 | 17603022, 1774065, 3597357, 6240978, 7876265 Closed in the default model.
Fatty Acid Beta Oxidation (C14->C12), Mitochondrial | CoA + FAD + H2O + myristoyl-CoA + NAD+ -> acetyl-CoA + FADH2 + H+ + lauroyl-CoA + NADH | mitochondria | - | ACADVL and HADHA and HADHB | 20195903, 20490924, 17143551
Trans-Dodec-2-Enoyl Coenzyme A Reductase | lauroyl-CoA + NADP+ <-> (2E)-dodecenoyl-CoA + H+ + NADPH | mitochondria | 1.3.1.38 | PECR or MECR | 12654921
Acyl-CoA Oxidase | lauroyl-CoA + ubiquinone -> (2E)-dodecenoyl-CoA + ubiquinol | mitochondria | 1.3.3.6 | ACOX3 or ACOX1 | 17603022, 1774065, 3597357, 6240978, 7876265 Closed in the default model.
Fatty Acid Beta Oxidation (C12->C10), Mitochondrial | CoA + FAD + H2O + lauroyl-CoA + NAD+ -> acetyl-CoA + decanoyl-CoA + FADH2 + H+ + NADH | mitochondria | - | ACADM and ECHS1 and HADH and ACAA2 | 20195903, 20490924, 17143551
Trans-Dec-2-Enoyl Coenzyme A Reductase | decanoyl-CoA + NADP+ <-> (2E)-decenoyl-CoA + H+ + NADPH | mitochondria | 1.3.1.38 | PECR or MECR | 12654921
Fatty Acid Beta Oxidation (C10:1->C8), Mitochondrial | (2E)-decenoyl-CoA + CoA + H2O + NAD+ -> acetyl-CoA + H+ + NADH + octanoyl-CoA | mitochondria | - | ECHS1 and HADH and ACAA2 | 20195903, 20490924, 17143551
Acyl-CoA Oxidase | decanoyl-CoA + ubiquinone -> (2E)-decenoyl-CoA + ubiquinol | mitochondria | 1.3.3.6 | ACOX3 or ACOX1 | 17603022, 1774065, 3597357, 6240978, 7876265 Closed in the default model.
Fatty Acid Beta Oxidation (C10->Ohc10), Mitochondrial | decanoyl-CoA + FAD + H2O -> (S)-hydroxydecanoyl-CoA + FADH2 | mitochondria | - | ACADM and ECHS1 | 1730577, 1912723, 7318031
Transport of (S)-3-Hydroxydecanoyl Coenzyme A from Mitochondria into the Cytosol | (S)-hydroxydecanoyl-CoA [mitochondria] <-> (S)-hydroxydecanoyl-CoA [cytosol] | several | - | DBI | 20511713, 11859412, 16908521, 8001684
Fatty Acid Beta Oxidation (C10->C8), Mitochondrial | CoA + decanoyl-CoA + FAD + H2O + NAD+ -> acetyl-CoA + FADH2 + H+ + NADH + octanoyl-CoA | mitochondria | - | ACADM and ECHS1 and HADH and ACAA2 | 20195903, 20490924, 17143551
Fatty Acid Beta Oxidation (C12->Ohc12), Mitochondrial | FAD + H2O + lauroyl-CoA -> (S)-3-hydroxydodecanoyl-CoA + FADH2 | mitochondria | - | ACADM and ECHS1 | 1730577
Transport of (S)-3-Hydroxydodecanoyl Coenzyme A from Mitochondria into the Cytosol | (S)-3-hydroxydodecanoyl-CoA [mitochondria] <-> (S)-3-hydroxydodecanoyl-CoA [cytosol] | several | - | DBI | 20511713, 11859412, 16908521, 8001684
Fatty Acid Beta Oxidation (C14->C14Oh), Mitochondrial | FAD + H2O + myristoyl-CoA -> (S)-3-hydroxytetradecanoyl-CoA + FADH2 | mitochondria | - | ACADVL and HADHA | 11427448
Transport of (S)-3-Hydroxytetradecanoyl Coenzyme A from Mitochondria into the Cytosol | (S)-3-hydroxytetradecanoyl-CoA [mitochondria] <-> (S)-3-hydroxytetradecanoyl-CoA [cytosol] | several | - | DBI | 20511713, 11859412, 16908521, 8001684